One subsystem of v4.1.2 (Halion1/dFBA-Y.lipo), a genome-scale metabolic model of Yarrowia lipolytica: 35 reactions and 41 genes.

1. acetyl-CoA C-acetyltransferase, EC 2.3.1.9
   2 acetyl-CoA => acetoacetyl-CoA + coenzyme A  (cytoplasm)
   Genes: YALI0B08536g or YALI0E11099g

2. catalase, EC 1.11.1.6
   2 hydrogen peroxide => 2 H2O + oxygen  (cytoplasm)
   Genes: YALI0E34265g or YALI0E34749g or YALI0F30987g
   Evidence: PMID 3536508

3. catalase, EC 1.11.1.6
   2 hydrogen peroxide => 2 H2O + oxygen  (peroxisome)
   Genes: YALI0E34265g or YALI0E34749g or YALI0F30987g
   Evidence: PMID 9931255

4. citrate to cis-aconitate(3-), cytoplasmic, EC 4.2.1.3
   citrate <=> cis-aconitate + H2O  (cytoplasm)
   Genes: YALI0D09361g or YALI0E14949g
   Evidence: PMID 15975908

5. cis-aconitate(3-) to isocitrate, EC 4.2.1.3
   cis-aconitate + H2O <=> isocitrate  (cytoplasm)
   Genes: YALI0D09361g or YALI0E14949g
   Evidence: PMID 15975908

6. isocitrate lyase, EC 4.1.3.1, 4.1.3.30
   isocitrate => glyoxylate + succinate  (cytoplasm)
   Genes: YALI0C16885g or YALI0F31999g

7. alanine glyoxylate aminotransferase, EC 2.6.1.44
   glyoxylate + L-alanine => L-glycine + pyruvate  (cytoplasm)
   Genes: YALI0E16643g
   Note: Reaction included due to bidirectional BLAST with S. cerevisiae gene, added by getModelFromHomology

8. glycine hydroxymethyltransferase, EC 2.1.2.1
   L-serine + THF <=> 5,10-methylenetetrahydrofolate + H2O + L-glycine  (cytoplasm)
   Genes: YALI0D22484g or YALI0E16346g
   Evidence: PMID 8852837

9. malate synthase, EC 2.3.3.9
   acetyl-CoA + glyoxylate + H2O => (S)-malate + coenzyme A + H+  (cytoplasm)
   Genes: YALI0D19140g or YALI0E15708g

10. malate dehydrogenase, cytoplasmic, EC 1.1.1.37
   (S)-malate + NAD <=> H+ + NADH + oxaloacetate  (cytoplasm)
   Genes: YALI0E14190g
   Evidence: PMID 11914276
   Note: Reaction included due to bidirectional BLAST with S. cerevisiae gene, added by getModelFromHomology

11. glutamine synthetase, EC 6.3.1.2
   ammonium + ATP + L-glutamate => ADP + H+ + L-glutamine + phosphate  (cytoplasm)
   Genes: YALI0F00506g
   Evidence: PMID 9611819
   Note: Reaction included due to bidirectional BLAST with S. cerevisiae gene, added by getModelFromHomology

12. glycine hydroxymethyltransferase, EC 2.1.2.1
   L-serine + THF <=> 5,10-methylenetetrahydrofolate + H2O + L-glycine  (mitochondrion)
   Genes: YALI0D22484g or YALI0E16346g
   Evidence: PMID 22672422, 8852837

13. glycine cleavage system, EC 1.4.4.2, 1.8.1.4, 2.1.2.10
   L-glycine + NAD + THF => 5,10-methylenetetrahydrofolate + ammonium + carbon dioxide + NADH  (mitochondrion)
   Genes: YALI0E00242g and YALI0F02849g and YALI0D20768g and YALI0A09856g
   Note: Reaction included due to orthology and bidirectional BLAST with S. cerevisiae gene, added by getModelFromHomology, manual curated grRules

14. glycine-cleavage complex (lipoamide), EC 1.4.4.2, 1.8.1.4, 2.1.2.10
   H+ + L-glycine + lipoamide => carbon dioxide + S(8)-aminomethyldihydrolipoamide  (mitochondrion)
   Genes: YALI0E00242g and YALI0F02849g and YALI0D20768g and YALI0A09856g
   Note: Reaction included due to orthology and bidirectional BLAST with S. cerevisiae gene, added by getModelFromHomology, manual curated grRules

15. glycine-cleavage system (lipoamide), EC 1.4.4.2, 1.8.1.4, 2.1.2.10
   S(8)-aminomethyldihydrolipoamide + THF => 5,10-methylenetetrahydrofolate + ammonium + dihydrolipoamide  (mitochondrion)
   Genes: YALI0E00242g and YALI0F02849g and YALI0D20768g and YALI0A09856g
   Note: Reaction included due to orthology and bidirectional BLAST with S. cerevisiae gene, added by getModelFromHomology, manual curated grRules

16. glycine-cleavage complex (lipoamide), EC 1.2.4.2, 1.4.4.2, 1.8.1.4, 2.1.2.10, 2.3.1.61
   dihydrolipoamide + NAD => H+ + lipoamide + NADH  (mitochondrion)
   Genes: YALI0E00242g and YALI0F02849g and YALI0D20768g and YALI0A09856g
   Note: Reaction included due to orthology and bidirectional BLAST with S. cerevisiae gene, added by getModelFromHomology, manual curated grRules

17. oxoglutarate dehydrogenase (lipoamide), EC 1.2.4.2, 1.8.1.4, 2.3.1.61
   2-oxoglutarate + H+ + lipoamide => carbon dioxide + S(8)-succinyldihydrolipoamide  (mitochondrion)
   Genes: YALI0E16929g and YALI0D20768g and YALI0E33517g
   Evidence: PMID 10224250
   Note: Reaction included due to bidirectional BLAST with S. cerevisiae gene, added by getModelFromHomology

18. oxoglutarate dehydrogenase (dihydrolipoamide S-succinyltransferase), EC 1.2.4.2, 1.8.1.4, 2.3.1.61
   coenzyme A + S(8)-succinyldihydrolipoamide => dihydrolipoamide + succinyl-CoA  (mitochondrion)
   Genes: YALI0E16929g and YALI0D20768g and YALI0E33517g
   Evidence: PMID 2178788
   Note: Reaction included due to bidirectional BLAST with S. cerevisiae gene, added by getModelFromHomology

19. glycine-cleavage complex (lipoylprotein), EC 1.4.4.2, 1.8.1.4, 2.1.2.10
   H+ + L-glycine + lipoylprotein => carbon dioxide + S(8)-aminomethyldihydrolipoylprotein  (mitochondrion)
   Genes: YALI0E00242g and YALI0F02849g and YALI0D20768g and YALI0A09856g
   Note: Reaction included due to orthology and bidirectional BLAST with S. cerevisiae gene, added by getModelFromHomology, manual curated grRules

20. glycine-cleavage complex (lipoylprotein), EC 1.4.4.2, 1.8.1.4, 2.1.2.10
   S(8)-aminomethyldihydrolipoylprotein + THF => 5,10-methylenetetrahydrofolate + ammonium + dihydrolipoylprotein  (mitochondrion)
   Genes: YALI0E00242g and YALI0F02849g and YALI0D20768g and YALI0A09856g
   Note: Reaction included due to orthology and bidirectional BLAST with S. cerevisiae gene, added by getModelFromHomology, manual curated grRules

21. glycine-cleavage complex (lipoylprotein), EC 1.4.4.2, 1.8.1.4, 2.1.2.10
   dihydrolipoylprotein + NAD => H+ + lipoylprotein + NADH  (mitochondrion)
   Genes: YALI0E00242g and YALI0F02849g and YALI0D20768g and YALI0A09856g
   Note: Reaction included due to orthology and bidirectional BLAST with S. cerevisiae gene, added by getModelFromHomology, manual curated grRules

22. malate dehydrogenase, EC 1.1.1.37
   (S)-malate + NAD <=> H+ + NADH + oxaloacetate  (mitochondrion)
   Genes: YALI0D16753g or YALI0E14190g
   Evidence: PMID 9175438

23. 2-methylcitrate synthase, EC 2.3.3.1
   H2O + oxaloacetate + propionyl-CoA => 2-methylcitrate + coenzyme A + H+  (mitochondrion)
   Genes: YALI0E00638g or YALI0E02684g
   Evidence: PMID 16332871

24. citrate synthase, EC 2.3.3.1
   acetyl-CoA + H2O + oxaloacetate => citrate + coenzyme A + H+  (mitochondrion)
   Genes: YALI0E00638g or YALI0E02684g
   Evidence: PMID 9140965
   Note: Reaction included due to orthology and bidirectional BLAST with S. cerevisiae gene, added by getModelFromHomology

25. citrate to cis-aconitate(3-), EC 4.2.1.3
   citrate <=> cis-aconitate + H2O  (mitochondrion)
   Genes: YALI0D09361g or YALI0E14949g
   Evidence: PMID 21623372

26. cis-aconitate(3-) to isocitrate, EC 4.2.1.3
   cis-aconitate + H2O <=> isocitrate  (mitochondrion)
   Genes: YALI0D09361g or YALI0E14949g
   Evidence: PMID 21623372

27. malate synthase, EC 2.3.3.9
   acetyl-CoA + glyoxylate + H2O => (S)-malate + coenzyme A + H+  (peroxisome)
   Genes: YALI0D19140g or YALI0E15708g
   Evidence: PMID 11846793

28. malate dehydrogenase, peroxisomal, EC 1.1.1.37
   (S)-malate + NAD <=> H+ + NADH + oxaloacetate  (peroxisome)
   Genes: YALI0D16753g or YALI0E14190g
   Evidence: PMID 9175438
   Note: Reaction included due to bidirectional BLAST with S. cerevisiae gene, added by getModelFromHomology

29. citrate synthase, peroxisomal, EC 2.3.3.16
   acetyl-CoA + H2O + oxaloacetate => coenzyme A + H+ + citrate  (peroxisome)
   Genes: YALI0E00638g or YALI0E02684g
   Evidence: PMID 10587442
   Note: Reaction included due to bidirectional BLAST with S. cerevisiae gene, added by getModelFromHomology

30. methylisocitrate lyase, EC 4.1.3.30
   (2S,3R)-3-hydroxybutane-1,2,3-tricarboxylic acid => pyruvate + succinate  (mitochondrion)
   Genes: YALI0C16885g or YALI0F31999g
   Evidence: PMID 16332871

31. pyruvate dehydrogenase, EC 1.2.4.1, 1.8.1.4, 2.3.1.12
   coenzyme A + NAD + pyruvate => acetyl-CoA + carbon dioxide + NADH  (mitochondrion)
   Genes: YALI0E27005g and YALI0F20702g and YALI0D20768g and YALI0B09845g and YALI0D23683g
   Evidence: PMID 8433986
   Note: Reaction included due to orthology and bidirectional BLAST with S. cerevisiae gene, added by getModelFromHomology, manual curated grRules

32. acetyl-CoA C-acetyltransferase, EC 2.3.1.9
   2 acetyl-CoA => acetoacetyl-CoA + coenzyme A  (mitochondrion)
   Genes: YALI0B08536g or YALI0E11099g

33. N-formyl-L-kynurenine amidohydrolase, EC 3.5.1.9
   H2O + N-formyl-L-kynurenine => formate + H+ + L-kynurenine  (cytoplasm)
   Genes: YALI0C06732g or YALI0E03806g
   Evidence: PMID 18205391
   Note: Reaction included due to orthology with S. cerevisiae gene, added by getModelFromHomology

34. formate dehydrogenase, EC 1.2.1.2
   formate + NAD => carbon dioxide + NADH  (cytoplasm)
   Genes: YALI0A12353g or YALI0B19976g or YALI0B22506g or YALI0C08074g or YALI0C14344g or YALI0E14256g or YALI0E15840g or YALI0F13937g or YALI0F15983g or YALI0F28765g
   Note: Reaction included due to bidirectional BLAST with S. cerevisiae gene, added by getModelFromHomology

35. tetrahydrofolate aminomethyltransferase, EC 1.4.4.2, 1.8.1.4, 2.1.2.10
   5,10-methenyl-THF + H2O => 5-formyltetrahydrofolic acid + H+  (mitochondrion)
   Genes: YALI0E00242g and YALI0F02849g and YALI0D20768g and YALI0A09856g
   Note: Reaction included due to orthology and bidirectional BLAST with S. cerevisiae gene, added by getModelFromHomology, manual curated grRules

Subsystem: Glyoxylate and dicarboxylate metabolism